# Carbon metabolism - Limnobacter profundi
KEGG pathway limn01200
Organism: Limnobacter profundi (Prokaryotes > Bacteria > Betaproteobacteria > Limnobacter)
Derived from the reference map by orthology, which does not show that the pathway is active here.
Class: Pathway map

Carbon metabolism is the most basic aspect of life. This map presents an overall view of central carbon metabolism, where the number of carbons is shown for each compound denoted by a circle, excluding a cofactor (CoA, CoM, THF, or THMPT) that is replaced by an asterisk. The map contains carbon utilization pathways of glycolysis (map00010), pentose phosphate pathway (map00030), and citrate cycle (map00020), and six known carbon fixation pathways (map00710 and map00720) as well as some pathways of methane metabolism (map00680). The six carbon fixation pathways are: (1) reductive pentose phosphate cycle (Calvin cycle) in plants and cyanobacteria that perform oxygenic photosynthesis, (2) reductive citrate cycle in photosynthetic green sulfur bacteria and some chemolithoautotrophs, (3) 3-hydroxypropionate bi-cycle in photosynthetic green nonsulfur bacteria, two variants of 4-hydroxybutyrate pathways in Crenarchaeota called (4) hydroxypropionate-hydroxybutyrate cycle and (5) dicarboxylate-hydroxybutyrate cycle, and (6) reductive acetyl-CoA pathway in methanogenic bacteria.

Citrate cycle (TCA cycle, Krebs cycle) (module M00009, complete in this genome):
Step 1: Acetyl-CoA + Oxaloacetate <=> Citrate. Citrate + CoA <=> Acetyl-CoA + H2O + Oxaloacetate (R00351, EC 2.3.3.1, 2.3.3.5). Catalysed by citrate synthase: HKT17_09130; 2-methylcitrate synthase: prpC (HKT17_09225).
Step 2: Citrate => Isocitrate. Citrate <=> cis-Aconitate + H2O (R01325, EC 4.2.1.3). Catalysed by aconitate hydratase: acnA (HKT17_09280); aconitate hydratase 2 / 2-methylisocitrate dehydratase: acnB (HKT17_09255). Then: Isocitrate <=> cis-Aconitate + H2O (R01900, EC 4.2.1.3). Catalysed by aconitate hydratase: acnA; aconitate hydratase 2 / 2-methylisocitrate dehydratase: acnB. Alternatively: Citrate <=> Isocitrate (R01324, EC 4.2.1.3). Catalysed by aconitate hydratase: acnA; aconitate hydratase 2 / 2-methylisocitrate dehydratase: acnB.
Step 3: Isocitrate => 2-Oxoglutarate. Isocitrate + NADP+ <=> Oxalosuccinate + NADPH + H+ (R01899, EC 1.1.1.42). Catalysed by isocitrate dehydrogenase: icd (HKT17_10845). Then: Oxalosuccinate <=> 2-Oxoglutarate + CO2 (R00268, EC 1.1.1.42). Catalysed by isocitrate dehydrogenase: icd. Alternatively: Isocitrate + NADP+ <=> 2-Oxoglutarate + CO2 + NADPH + H+ (R00267, EC 1.1.1.42). Catalysed by isocitrate dehydrogenase: icd.
Step 4: 2-Oxoglutarate + Enzyme N6-(lipoyl)lysine => [Dihydrolipoyllysine-residue succinyltransferase] S-succinyldihydrolipoyllysine. 2-Oxoglutarate + Thiamin diphosphate <=> 3-Carboxy-1-hydroxypropyl-ThPP + CO2 (R00621, EC 1.2.4.2). Catalysed by 2-oxoglutarate dehydrogenase E1 component: HKT17_09120. Then: 3-Carboxy-1-hydroxypropyl-ThPP + Enzyme N6-(lipoyl)lysine <=> [Dihydrolipoyllysine-residue succinyltransferase] S-succinyldihydrolipoyllysine + Thiamin diphosphate (R03316, EC 1.2.4.2). Catalysed by 2-oxoglutarate dehydrogenase E1 component: HKT17_09120. Alternatively: 2-Oxoglutarate + Enzyme N6-(lipoyl)lysine <=> [Dihydrolipoyllysine-residue succinyltransferase] S-succinyldihydrolipoyllysine + CO2 (R01700, EC 1.2.4.2). Catalysed by 2-oxoglutarate dehydrogenase E1 component: HKT17_09120.
Step 5: [Dihydrolipoyllysine-residue succinyltransferase] S-succinyldihydrolipoyllysine => Succinyl-CoA + Enzyme N6-(dihydrolipoyl)lysine. Succinyl-CoA + Enzyme N6-(dihydrolipoyl)lysine <=> CoA + [Dihydrolipoyllysine-residue succinyltransferase] S-succinyldihydrolipoyllysine (R02570, EC 2.3.1.61). Catalysed by 2-oxoglutarate dehydrogenase E2 component (dihydrolipoamide succinyltransferase): odhB (HKT17_09115).
Step 6: Enzyme N6-(dihydrolipoyl)lysine => Enzyme N6-(lipoyl)lysine. Enzyme N6-(dihydrolipoyl)lysine + NAD+ <=> Enzyme N6-(lipoyl)lysine + NADH + H+ (R07618, EC 1.8.1.4). Catalysed by dihydrolipoyl dehydrogenase: lpdA (HKT17_06380), lpdA (HKT17_09110).
Step 7: Succinyl-CoA <=> Succinate. ATP + Succinate + CoA <=> ADP + Orthophosphate + Succinyl-CoA (R00405, EC 6.2.1.5). Catalysed by succinyl-CoA synthetase alpha subunit: sucD (HKT17_11450); succinyl-CoA synthetase beta subunit: sucC (HKT17_11455).
Step 8: Succinate <=> Fumarate. Quinone + Succinate <=> Hydroquinone + Fumarate (R02164, EC 1.3.5.1). Catalysed by succinate dehydrogenase flavoprotein subunit: HKT17_09145; succinate dehydrogenase iron-sulfur subunit: HKT17_09140; succinate dehydrogenase cytochrome b subunit: sdhC (HKT17_09155); succinate dehydrogenase membrane anchor subunit: sdhD (HKT17_09150).
Step 9: Fumarate <=> (S)-Malate. (S)-Malate <=> Fumarate + H2O (R01082, EC 4.2.1.2). Catalysed by fumarate hydratase, class I: HKT17_10690.
Step 10: (S)-Malate <=> Oxaloacetate. (S)-Malate + NAD+ <=> Oxaloacetate + NADH + H+ (R00342, EC 1.1.1.37). Catalysed by malate dehydrogenase: HKT17_09165.

Glycolysis, core module involving three-carbon compounds (module M00002, complete in this genome):
Step 1: Glycerone phosphate <=> D-Glyceraldehyde 3-phosphate. D-Glyceraldehyde 3-phosphate <=> Glycerone phosphate (R01015, EC 5.3.1.1). Catalysed by triosephosphate isomerase (TIM): HKT17_05835.
Step 2: D-Glyceraldehyde 3-phosphate <=> 3-Phospho-D-glyceroyl phosphate. D-Glyceraldehyde 3-phosphate + Orthophosphate + NAD+ <=> 3-Phospho-D-glyceroyl phosphate + NADH + H+ (R01061, EC 1.2.1.12). Catalysed by glyceraldehyde 3-phosphate dehydrogenase (phosphorylating): gap (HKT17_11675).
Step 3: 3-Phospho-D-glyceroyl phosphate <=> 3-Phospho-D-glycerate. ATP + 3-Phospho-D-glycerate <=> ADP + 3-Phospho-D-glyceroyl phosphate (R01512, EC 2.7.2.3). Catalysed by phosphoglycerate kinase: HKT17_11660.
Step 4: 3-Phospho-D-glycerate <=> 2-Phospho-D-glycerate. 2-Phospho-D-glycerate <=> 3-Phospho-D-glycerate (R01518, EC 5.4.2.11). Catalysed by 2,3-bisphosphoglycerate-dependent phosphoglycerate mutase: gpmA (HKT17_14455); 2,3-bisphosphoglycerate-dependent phosphoglycerate mutase: HKT17_11850.
Step 5: 2-Phospho-D-glycerate <=> Phosphoenolpyruvate. 2-Phospho-D-glycerate <=> Phosphoenolpyruvate + H2O (R00658, EC 4.2.1.11). Catalysed by enolase 1/2/3: eno (HKT17_05955).
Step 6: Phosphoenolpyruvate => Pyruvate. ATP + Pyruvate <=> ADP + Phosphoenolpyruvate (R00200, EC 2.7.1.40). Catalysed by pyruvate kinase: pyk (HKT17_11655).

Methylcitrate cycle (module M00982, complete in this genome):
Step 1: Oxaloacetate + Propanoyl-CoA <=> 2-Methylcitrate. 2-Methylcitrate + CoA <=> Propanoyl-CoA + Oxaloacetate + H2O (R00931, EC 2.3.3.5). Catalysed by 2-methylcitrate synthase: prpC.
Step 2: 2-Methylcitrate => 2-Methyl-trans-aconitate. 2-Methylcitrate <=> 2-Methyl-trans-aconitate + H2O (R11263, EC 4.2.1.117). Catalysed by 2-methylcitrate dehydratase (2-methyl-trans-aconitate forming): acnD (HKT17_09230).
Step 3: 2-Methyl-trans-aconitate <=> (Z)-But-2-ene-1,2,3-tricarboxylate (R11264, EC 5.3.3.-). Catalysed by 2-methylaconitate isomerase: prpF (HKT17_09235).
Step 4: (Z)-But-2-ene-1,2,3-tricarboxylate <=> (2S,3R)-3-Hydroxybutane-1,2,3-tricarboxylate. (2S,3R)-3-Hydroxybutane-1,2,3-tricarboxylate <=> (Z)-But-2-ene-1,2,3-tricarboxylate + H2O (R04425, EC 4.2.1.99). Catalysed by aconitate hydratase 2 / 2-methylisocitrate dehydratase: acnB; aconitate hydratase A / 2-methylisocitrate dehydratase: acnA.
Step 5: (2S,3R)-3-Hydroxybutane-1,2,3-tricarboxylate <=> Succinate. (2S,3R)-3-Hydroxybutane-1,2,3-tricarboxylate <=> Pyruvate + Succinate (R00409, EC 4.1.3.30). Catalysed by isocitrate/methylisocitrate lyase: aceA (HKT17_05105); methylisocitrate lyase: prpB (HKT17_09220).
Step 6: Succinate <=> Fumarate. Reaction R02164 (HKT17_09145, HKT17_09140, sdhC, sdhD), as in step 8 of module M00009.
Step 7: Fumarate <=> (S)-Malate. Reaction R01082 (HKT17_10690), as in step 9 of module M00009.
Step 8: (S)-Malate <=> Oxaloacetate. Reaction R00342 (HKT17_09165), as in step 10 of module M00009.

Pentose phosphate pathway, non-oxidative phase, fructose-6P => ribose-5P (module M00007, complete in this genome):
Step 1: D-Fructose 6-phosphate + D-Glyceraldehyde 3-phosphate <=> D-Erythrose 4-phosphate + D-Xylulose 5-phosphate (R01067, EC 2.2.1.1). Catalysed by transketolase: tkt (HKT17_11680).
Step 2: D-Erythrose 4-phosphate + D-Fructose 6-phosphate <=> Sedoheptulose 7-phosphate + D-Glyceraldehyde 3-phosphate. Sedoheptulose 7-phosphate + D-Glyceraldehyde 3-phosphate <=> D-Erythrose 4-phosphate + D-Fructose 6-phosphate (R08575, EC 2.2.1.2). Catalysed by transaldolase: tal (HKT17_03265).
Step 3: Sedoheptulose 7-phosphate + D-Glyceraldehyde 3-phosphate <=> D-Ribose 5-phosphate + D-Xylulose 5-phosphate (R01641, EC 2.2.1.1). Catalysed by transketolase: tkt.
Step 4: D-Xylulose 5-phosphate <=> D-Ribulose 5-phosphate. D-Ribulose 5-phosphate <=> D-Xylulose 5-phosphate (R01529, EC 5.1.3.1). Catalysed by ribulose-phosphate 3-epimerase: rpe (HKT17_13120).
Step 5: D-Ribulose 5-phosphate <=> D-Ribose 5-phosphate. D-Ribose 5-phosphate <=> D-Ribulose 5-phosphate (R01056, EC 5.3.1.6). Catalysed by ribose 5-phosphate isomerase A: rpiA (HKT17_06385).

Glyoxylate cycle (module M00012, complete in this genome):
Step 1: Acetyl-CoA + Oxaloacetate <=> Citrate. Reaction R00351 (HKT17_09130, prpC), as in step 1 of module M00009.
Step 2: Citrate => cis-Aconitate. Reaction R01325 (acnA, acnB), as in step 2 of module M00009.
Step 3: cis-Aconitate => Isocitrate. Reaction R01900 (acnA, acnB), as in step 2 of module M00009.
Step 4: Isocitrate => Glyoxylate. Isocitrate <=> Succinate + Glyoxylate (R00479, EC 4.1.3.1). Catalysed by isocitrate/methylisocitrate lyase: aceA.
Step 5: Acetyl-CoA + Glyoxylate <=> (S)-Malate. (S)-Malate + CoA <=> Acetyl-CoA + H2O + Glyoxylate (R00472, EC 2.3.3.9). Catalysed by malate synthase: HKT17_09995.
Step 6: (S)-Malate <=> Oxaloacetate. Reaction R00342 (HKT17_09165), as in step 10 of module M00009.

Reductive pentose phosphate cycle (Calvin cycle) (module M00165, partly present):
Step 1: CO2 + D-Ribulose 1,5-bisphosphate => 3-Phospho-D-glycerate. Reaction R00024. No gene is listed for this step.
Step 2: 3-Phospho-D-glycerate <=> 3-Phospho-D-glyceroyl phosphate. Reaction R01512 (HKT17_11660), as in step 3 of module M00002.
Step 3: 3-Phospho-D-glyceroyl phosphate <=> D-Glyceraldehyde 3-phosphate. Reaction R01061 (gap), as in step 2 of module M00002.
Step 4: D-Glyceraldehyde 3-phosphate <=> Glycerone phosphate. Reaction R01015 (HKT17_05835), as in step 1 of module M00002.
Step 5: D-Glyceraldehyde 3-phosphate + Glycerone phosphate <=> D-Fructose 1,6-bisphosphate. D-Fructose 1,6-bisphosphate <=> Glycerone phosphate + D-Glyceraldehyde 3-phosphate (R01068, EC 4.1.2.13). Catalysed by fructose-bisphosphate aldolase, class II: HKT17_11650.
Step 6: D-Fructose 1,6-bisphosphate => D-Fructose 6-phosphate. D-Fructose 1,6-bisphosphate + H2O <=> D-Fructose 6-phosphate + Orthophosphate (R00762, EC 3.1.3.11). Catalysed by fructose-1,6-bisphosphatase I: HKT17_11430.
Step 7: D-Fructose 6-phosphate + D-Glyceraldehyde 3-phosphate <=> D-Erythrose 4-phosphate + D-Xylulose 5-phosphate. Reaction R01067 (tkt), as in step 1 of module M00007.
Step 8: D-Erythrose 4-phosphate + Glycerone phosphate => Sedoheptulose 1,7-bisphosphate. Sedoheptulose 1,7-bisphosphate <=> Glycerone phosphate + D-Erythrose 4-phosphate (R01829, EC 4.1.2.13). Catalysed by fructose-bisphosphate aldolase, class II: HKT17_11650.
Step 9: From the product of step 7: D-Erythrose 4-phosphate + D-Fructose 6-phosphate <=> Sedoheptulose 7-phosphate + D-Glyceraldehyde 3-phosphate. Reaction R08575 (tal), as in step 2 of module M00007.
Step 10: From the product of step 8: Sedoheptulose 1,7-bisphosphate => Sedoheptulose 7-phosphate. Reaction R01845. No gene is listed for this step.
Step 11: Sedoheptulose 7-phosphate + D-Glyceraldehyde 3-phosphate <=> D-Ribose 5-phosphate + D-Xylulose 5-phosphate. Reaction R01641 (tkt), as in step 3 of module M00007.
Step 12: D-Ribose 5-phosphate <=> D-Ribulose 5-phosphate. Reaction R01056 (rpiA), as in step 5 of module M00007.
Step 13: From the product of step 11: D-Xylulose 5-phosphate <=> D-Ribulose 5-phosphate. Reaction R01529 (rpe), as in step 4 of module M00007.
Step 14: D-Ribulose 5-phosphate => D-Ribulose 1,5-bisphosphate. Reaction R01523. No gene is listed for this step.

Pentose phosphate pathway (Pentose phosphate cycle) (module M00004, partly present):
Step 1: beta-D-Glucose 6-phosphate => D-Glucono-1,5-lactone 6-phosphate. beta-D-Glucose 6-phosphate + NADP+ <=> D-Glucono-1,5-lactone 6-phosphate + NADPH + H+ (R02736, EC 1.1.1.363, 1.1.1.49). Catalysed by glucose-6-phosphate 1-dehydrogenase: zwf (HKT17_00370). Alternatively: beta-D-Glucose 6-phosphate + NAD+ <=> D-Glucono-1,5-lactone 6-phosphate + NADH + H+ (R10907, EC 1.1.1.363). Catalysed by glucose-6-phosphate 1-dehydrogenase: zwf.
Step 2: D-Glucono-1,5-lactone 6-phosphate => 6-Phospho-D-gluconate. Reaction R02035. No gene is listed for this step.
Step 3: 6-Phospho-D-gluconate => D-Ribulose 5-phosphate. Reaction R01528 or R10221. No gene is listed for this step.
Step 4: D-Ribulose 5-phosphate <=> D-Xylulose 5-phosphate. Reaction R01529 (rpe), as in step 4 of module M00007.
Step 5: From the product of step 3: D-Ribulose 5-phosphate <=> D-Ribose 5-phosphate. Reaction R01056 (rpiA), as in step 5 of module M00007.
Step 6: D-Ribose 5-phosphate + D-Xylulose 5-phosphate <=> Sedoheptulose 7-phosphate + D-Glyceraldehyde 3-phosphate. Reaction R01641 (tkt), as in step 3 of module M00007.
Step 7: Sedoheptulose 7-phosphate + D-Glyceraldehyde 3-phosphate <=> D-Erythrose 4-phosphate + D-Fructose 6-phosphate. Reaction R08575 (tal), as in step 2 of module M00007.
Step 8: D-Erythrose 4-phosphate + D-Xylulose 5-phosphate <=> D-Fructose 6-phosphate + D-Glyceraldehyde 3-phosphate. Reaction R01067 (tkt), as in step 1 of module M00007.
Step 9: D-Fructose 6-phosphate <=> alpha-D-Glucose 6-phosphate. alpha-D-Glucose 6-phosphate <=> D-Fructose 6-phosphate (R13199, EC 5.3.1.9). Catalysed by glucose-6-phosphate isomerase: HKT17_04125.
Step 10: alpha-D-Glucose 6-phosphate <=> beta-D-Glucose 6-phosphate (R02739, EC 5.3.1.9). Catalysed by glucose-6-phosphate isomerase: HKT17_04125.

Formaldehyde assimilation, serine pathway (module M00346, partly present):
Step 1: Glycine => L-Serine. 5,10-Methylenetetrahydrofolate + Glycine + H2O <=> Tetrahydrofolate + L-Serine (R00945, EC 2.1.2.1). Catalysed by glycine hydroxymethyltransferase: HKT17_11855.
Step 2: L-Serine => Hydroxypyruvate. Reaction R00588. No gene is listed for this step.
Step 3: Hydroxypyruvate => D-Glycerate. D-Glycerate + NAD+ <=> Hydroxypyruvate + NADH + H+ (R01388, EC 1.1.1.29). Catalysed by glycerate dehydrogenase: HKT17_02580.
Step 4: D-Glycerate => 2-Phospho-D-glycerate. D-Glycerate + ATP <=> 2-Phospho-D-glycerate + ADP (R08572, EC 2.7.1.165). Catalysed by glycerate 2-kinase: HKT17_13015.
Step 5: 2-Phospho-D-glycerate <=> Phosphoenolpyruvate. Reaction R00658 (eno), as in step 5 of module M00002.
Step 6: Phosphoenolpyruvate => Oxaloacetate. Orthophosphate + Oxaloacetate <=> H2O + Phosphoenolpyruvate + CO2 (R00345, EC 4.1.1.31). Catalysed by phosphoenolpyruvate carboxylase: ppc (HKT17_00375), HKT17_09240.
Step 7: Oxaloacetate <=> (S)-Malate. Reaction R00342 (HKT17_09165), as in step 10 of module M00009.
Step 8: (S)-Malate => L-Malyl-CoA. Reaction R01256. No gene is listed for this step.
Step 9: L-Malyl-CoA <=> Glyoxylate. Reaction R00473. No gene is listed for this step.
Step 10: Glyoxylate => Glycine. Reaction R00588. No gene is listed for this step.

Entner-Doudoroff pathway, glucose-6P => glyceraldehyde-3P + pyruvate (module M00008, partly present):
Step 1: beta-D-Glucose 6-phosphate => D-Glucono-1,5-lactone 6-phosphate. Reaction R02736 (zwf), as in step 1 of module M00004.
Step 2: D-Glucono-1,5-lactone 6-phosphate => 6-Phospho-D-gluconate. Reaction R02035. No gene is listed for this step.
Step 3: 6-Phospho-D-gluconate => 2-Dehydro-3-deoxy-6-phospho-D-gluconate. 6-Phospho-D-gluconate <=> 2-Dehydro-3-deoxy-6-phospho-D-gluconate + H2O (R02036, EC 4.2.1.12). Catalysed by phosphogluconate dehydratase: HKT17_00365.
Step 4: 2-Dehydro-3-deoxy-6-phospho-D-gluconate <=> D-Glyceraldehyde 3-phosphate + Pyruvate (R05605, EC 4.1.2.14). Catalysed by 2-dehydro-3-deoxyphosphogluconate aldolase / (4S)-4-hydroxy-2-oxoglutarate aldolase: HKT17_00360.

Serine biosynthesis, glycerate-3P => serine (module M00020, partly present):
Step 1: 3-Phospho-D-glycerate => 3-Phosphonooxypyruvate. Reaction R01513. No gene is listed for this step.
Step 2: 3-Phosphonooxypyruvate => O-Phospho-L-serine. O-Phospho-L-serine + 2-Oxoglutarate <=> 3-Phosphonooxypyruvate + L-Glutamate (R04173, EC 2.6.1.52). Catalysed by phosphoserine aminotransferase: serC (HKT17_11135).
Step 3: O-Phospho-L-serine => L-Serine. O-Phospho-L-serine + H2O <=> L-Serine + Orthophosphate (R00582, EC 3.1.3.3). Catalysed by phosphoserine phosphatase: serB (HKT17_09010).

Further reactions:
  Acetyl-CoA => Malonyl-CoA. ATP + Acetyl-CoA + HCO3- <=> ADP + Orthophosphate + Malonyl-CoA (R00742, EC 6.4.1.2). Catalysed by acetyl-CoA carboxylase, biotin carboxylase subunit: accC (HKT17_12630); acetyl-CoA carboxylase carboxyl transferase subunit alpha: HKT17_06090; acetyl-CoA carboxylase carboxyl transferase subunit beta: HKT17_06945; acetyl-CoA carboxylase biotin carboxyl carrier protein: HKT17_12625.
  3-Hydroxypropionyl-CoA => Propenoyl-CoA. 3-Hydroxypropionyl-CoA <=> Propenoyl-CoA + H2O (R03045, EC 4.2.1.17). Catalysed by 3-hydroxyacyl-CoA dehydrogenase / enoyl-CoA hydratase / 3-hydroxybutyryl-CoA epimerase: HKT17_13345.
  Crotonoyl-CoA <=> (S)-3-Hydroxybutanoyl-CoA. (S)-3-Hydroxybutanoyl-CoA <=> Crotonoyl-CoA + H2O (R03026, EC 4.2.1.17). Catalysed by 3-hydroxyacyl-CoA dehydrogenase / enoyl-CoA hydratase / 3-hydroxybutyryl-CoA epimerase: HKT17_13345.
  (S)-3-Hydroxybutanoyl-CoA <=> Acetoacetyl-CoA. (S)-3-Hydroxybutanoyl-CoA + NAD+ <=> Acetoacetyl-CoA + NADH + H+ (R01975, EC 1.1.1.35). Catalysed by 3-hydroxyacyl-CoA dehydrogenase / enoyl-CoA hydratase / 3-hydroxybutyryl-CoA epimerase: HKT17_13345; 3-hydroxyacyl-CoA dehydrogenase: HKT17_02275.
  Acetoacetyl-CoA <=> Acetyl-CoA. 2 Acetyl-CoA <=> CoA + Acetoacetyl-CoA (R00238, EC 2.3.1.9). Catalysed by acetyl-CoA C-acetyltransferase: HKT17_08395, HKT17_09040, HKT17_09060, HKT17_10720, HKT17_13350.
  Pyruvate => Phosphoenolpyruvate. ATP + Pyruvate + H2O <=> AMP + Phosphoenolpyruvate + Orthophosphate (R00199, EC 2.7.9.2). Catalysed by pyruvate, water dikinase: ppsA (HKT17_07765).
  Acetoacetyl-CoA <=> (R)-3-Hydroxybutanoyl-CoA. (R)-3-Hydroxybutanoyl-CoA + NADP+ <=> Acetoacetyl-CoA + NADPH + H+ (R01977, EC 1.1.1.36). Catalysed by acetoacetyl-CoA reductase: phbB (HKT17_09055).
  Hydrogen peroxide => Oxygen. 2 Hydrogen peroxide <=> Oxygen + 2 H2O (R00009, EC 1.11.1.6). Catalysed by catalase: HKT17_04010.
  Glycine => Ammonia. Glycine + Tetrahydrofolate + NAD+ <=> 5,10-Methylenetetrahydrofolate + Ammonia + CO2 + NADH + H+ (R01221, EC 1.4.1.27). Catalysed by dihydrolipoyl dehydrogenase: lpdA.
  Acetate => Acetyl-CoA. ATP + Acetate + CoA <=> AMP + Diphosphate + Acetyl-CoA (R00235, EC 6.2.1.1). Catalysed by acetyl-CoA synthetase: acs (HKT17_10680).
  10-Formyltetrahydrofolate => 5,10-Methenyltetrahydrofolate. 5,10-Methenyltetrahydrofolate + H2O <=> 10-Formyltetrahydrofolate + H+ (R01655, EC 3.5.4.9). Catalysed by methylenetetrahydrofolate dehydrogenase (NADP+) / methenyltetrahydrofolate cyclohydrolase: folD (HKT17_06355).
  5,10-Methenyltetrahydrofolate => 5,10-Methylenetetrahydrofolate. 5,10-Methylenetetrahydrofolate + NADP+ <=> 5,10-Methenyltetrahydrofolate + NADPH (R01220, EC 1.5.1.5). Catalysed by methylenetetrahydrofolate dehydrogenase (NADP+) / methenyltetrahydrofolate cyclohydrolase: folD.
  5,10-Methylenetetrahydrofolate => 5-Methyltetrahydrofolate. 5-Methyltetrahydrofolate + NAD+ <=> 5,10-Methylenetetrahydrofolate + NADH + H+ (R07168, EC 1.5.1.54). Catalysed by methylenetetrahydrofolate reductase (NADH): metF (HKT17_11370).
  3-Oxopropanoate => Acetyl-CoA. 3-Oxopropanoate + CoA + NAD+ <=> Acetyl-CoA + CO2 + NADH + H+ (R00705, EC 1.2.1.18, 1.2.1.27). Catalysed by malonate-semialdehyde dehydrogenase (acetylating) / methylmalonate-semialdehyde dehydrogenase: HKT17_15225.
  3-Oxopropanoate => Acetyl-CoA. 3-Oxopropanoate + CoA + NADP+ <=> Acetyl-CoA + CO2 + NADPH + H+ (R00706, EC 1.2.1.18). Catalysed by malonate-semialdehyde dehydrogenase (acetylating) / methylmalonate-semialdehyde dehydrogenase: HKT17_15225.
  (S)-Malate <=> Pyruvate + CO2. (S)-Malate + NADP+ <=> Pyruvate + CO2 + NADPH + H+ (R00216, EC 1.1.1.40). Catalysed by malate dehydrogenase (oxaloacetate-decarboxylating)(NADP+): HKT17_11905.
  Dihydrolipoylprotein => Lipoylprotein. Dihydrolipoylprotein + NAD+ <=> Lipoylprotein + NADH + H+ (R03815, EC 1.8.1.4). Catalysed by dihydrolipoyl dehydrogenase: lpdA.
  L-Serine => O-Acetyl-L-serine. L-Serine + Acetyl-CoA <=> O-Acetyl-L-serine + CoA (R00586, EC 2.3.1.30). Catalysed by serine O-acetyltransferase: cysE (HKT17_06055).
  D-Ribose 5-phosphate <=> 5-Phospho-alpha-D-ribose 1-diphosphate. ATP + D-Ribose 5-phosphate <=> AMP + 5-Phospho-alpha-D-ribose 1-diphosphate (R01049, EC 2.7.6.1). Catalysed by ribose-phosphate pyrophosphokinase: HKT17_13740.
  D-Glyceraldehyde => D-Glycerate. D-Glyceraldehyde + H2O + Oxidized ferredoxin <=> D-Glycerate + H+ + Reduced ferredoxin (R08571, EC 1.2.7.5). Catalysed by aldehyde:ferredoxin oxidoreductase: HKT17_04335.
  Pyruvate => Acetyl-CoA. Pyruvate + CoA + NAD+ <=> Acetyl-CoA + CO2 + NADH + H+ (R00209, EC 1.2.1.104). Catalysed by pyruvate dehydrogenase E1 component: aceE (HKT17_06370); dihydrolipoyl dehydrogenase: lpdA; pyruvate dehydrogenase E2 component (dihydrolipoyllysine-residue acetyltransferase): aceF (HKT17_06375).
  2-Oxoglutarate => Succinyl-CoA. 2-Oxoglutarate + CoA + NAD+ <=> Succinyl-CoA + CO2 + NADH + H+ (R08549, EC 1.2.1.105). Catalysed by 2-oxoglutarate dehydrogenase E1 component: HKT17_09120; dihydrolipoyl dehydrogenase: lpdA; 2-oxoglutarate dehydrogenase E2 component (dihydrolipoamide succinyltransferase): odhB.
  alpha-D-Glucose 6-phosphate <=> beta-D-Fructose 6-phosphate (R02740, EC 5.3.1.9). Catalysed by glucose-6-phosphate isomerase: HKT17_04125.
  L-Serine => Ammonia + Pyruvate. L-Serine <=> Pyruvate + Ammonia (R00220, EC 4.3.1.19). Catalysed by threonine dehydratase: ilvA (HKT17_01635).
  Formate => CO2. Formate + NAD+ <=> H+ + CO2 + NADH (R00519, EC 1.17.1.9). Catalysed by formate dehydrogenase major subunit: fdhF (HKT17_00195), HKT17_07210; formate dehydrogenase iron-sulfur subunit: HKT17_07215; formate dehydrogenase subunit gamma: HKT17_07225; formate dehydrogenase beta subunit: HKT17_00200.
  Formaldehyde => Formate. S-Formylglutathione + H2O <=> Formate + Glutathione (R00527, EC 3.1.2.12). Catalysed by S-formylglutathione hydrolase: fghA (HKT17_11205).
  Formaldehyde => Formate. S-(Hydroxymethyl)glutathione + NAD+ <=> S-Formylglutathione + NADH + H+ (R06983, EC 1.1.1.284). Catalysed by S-(hydroxymethyl)glutathione dehydrogenase / alcohol dehydrogenase: HKT17_11210.

Modules complete in this genome:
  Citrate cycle, first carbon oxidation, oxaloacetate => 2-oxoglutarate (M00010)
  Citrate cycle, second carbon oxidation, 2-oxoglutarate => oxaloacetate (M00011)
  Glyoxylate cycle (M00012)
  Glycolysis, core module involving three-carbon compounds (M00002)
  PRPP biosynthesis, ribose-5P => PRPP (M00005)
  Pentose phosphate pathway, non-oxidative phase, fructose-6P => ribose-5P (M00007)
  Citrate cycle (TCA cycle, Krebs cycle) (M00009)
  CAM (Crassulacean acid metabolism), dark (M00168)
  Pyruvate oxidation, pyruvate => acetyl-CoA (M00307)
  Methylcitrate cycle (M00982)
